One subsystem of Results_151012_glucose_0.25_iMM904_NADcorrected_1127_FTHFLm_g_m_n_c (tlawrence3/Tasmanian-Devil), a genome-scale metabolic model of Saccharomyces cerevisiae S288C: 3 reactions and 3 genes.
The model file names no subsystems; reactions are grouped by the subsystem or pathway that their identifiers have in BiGG, VMH, KEGG or MetaCyc, so a group may be only a fragment of its pathway.

reaction | equation | compartment | EC | gene rule | PMID
Adentylate kinase  GTP | GTP <-> GDP | mitochondrion | 2.7.4.10, 2.7.4.4 | ADK2 | -
Adenosine monophosphate deaminase | AMP -> IMP | cytosol | 3.5.4.17, 3.5.4.6 | AMD1 | -
Sulfate adenylyltransferase | AMP -> Adenosine 5 phosphosulfate | cytosol | 2.7.7.4 | MET3 | -

Genes: ADK2, AMD1, MET3

Subsystem: Nucleotides